Cardiolipin Biosynthesis CL(16:1(9Z)/20:3(11Z,14Z,17Z)/18:1(9Z)/20:3(11Z,14Z,17Z)) (SMP0210840)

Organism: Homo sapiens
Category: Metabolite Pathway / Metabolic

Reactions among these elements:
1. Dihydroxyacetone phosphate + NADH => Glycerol 3-phosphate + NAD; catalysed by Glycerol-3-phosphate dehydrogenase [NAD(+)], cytoplasmic (GPD1)

Proteins:
Glycerol-3-phosphate dehydrogenase [NAD(+)], cytoplasmic (GPD1, P21695); 1-Acyl-sn-glycerol-3-phosphate acyltransferase epsilon (AGPAT5, Q9NUQ2); Phosphatidate cytidylyltransferase 2 (CDS2, O95674); CDP-diacylglycerol--glycerol-3-phosphate 3-phosphatidyltransferase, mitochondrial (PGS1, Q32NB8); Phosphatidylglycerophosphatase and protein-tyrosine phosphatase 1 (PTPMT1, Q8WUK0); Cardiolipin synthase (CRLS1, Q9UJA2); Glycerol-3-phosphate acyltransferase

Genes in the diagram:
GPAM

Metabolites:
Coenzyme A; Cytidine monophosphate; Cytidine triphosphate; Dihydroxyacetone phosphate; Eicosatrienoyl-CoA; Glycerol 3-phosphate; Hydrogen Ion; LysoPA(16:1(9Z)/0:0); NAD; NADH; PG(16:0/16:0); Phosphate; Pyrophosphate; Water

Summary:
Cardiolipin (CL) is an important component of the inner mitochondrial membrane where it constitutes about 20% of the total lipid composition. It is essential for the optimal function of numerous enzymes that are involved in mitochondrial energy metabolism (Wikipedia). Cardiolipin biosynthesis occurs mainly in the mitochondria, but there also exists an alternative synthesis route for CDP-diacylglycerol that takes place in the endoplasmic reticulum. This second route may supplement this pathway. All membrane-localized enzymes are coloured dark green in the image. First, dihydroxyacetone phosphate (or glycerone phosphate) from glycolysis is used by the cytosolic enzyme glycerol-3-phosphate dehydrogenase [NAD(+)] to synthesize sn-glycerol 3-phosphate. Second, the mitochondrial outer membrane enzyme glycerol-3-phosphate acyltransferase esterifies an acyl-group to the sn-1 position of sn-glycerol 3-phosphate to form 1-acyl-sn-glycerol 3-phosphate (lysophosphatidic acid or LPA). Third, the enzyme 1-acyl-sn-glycerol-3-phosphate acyltransferase converts LPA into phosphatidic acid (PA or 1,2-diacyl-sn-glycerol 3-phosphate) by esterifying an acyl-group to the sn-2 position of the glycerol backbone. PA is then transferred to the inner mitochondrial membrane to continue cardiolipin synthesis. Fourth, magnesium-dependent phosphatidate cytidylyltransferase catalyzes the conversion of PA into CDP-diacylglycerol. Fifth, CDP-diacylglycerol--glycerol-3-phosphate 3-phosphatidyltransferase synthesizes phosphatidylglycerophosphate (PGP). Sixth, phosphatidylglycerophosphatase and protein-tyrosine phosphatase dephosphorylates PGP to form phosphatidylglycerol (PG). Last, cardiolipin synthase catalyzes the synthesis of cardiolipin by transferring a phosphatidyl group from a second CDP-diacylglycerol to PG. It requires a divalent metal cation cofactor.

References:
PMID 16678169, PMID 21173190, PMID 22409430, PMID 16460752, PMID 24549054, PMID 7772607, PMID 14702039, PMID 17974005